One subsystem of 2702.528 (emmamglass/bacterialvaginosis_interactions), a genome-scale metabolic model of Gardnerella vaginalis: 17 reactions and 17 genes.
The model file names no subsystems; reactions are grouped by the subsystem or pathway that their identifiers have in BiGG, VMH, KEGG or MetaCyc, so a group may be only a fragment of its pathway.
Identifiers like lgc:A9176_02220 are KEGG genes, often of other species, which seem to stand in for this genome's matching genes.

1. R08774, EC 2.1.1.201
   2-Polyprenyl-6-methoxy-1,4-benzoquinone + S-Adenosyl-L-methionine ⇌ 2-Polyprenyl-3-methyl-6-methoxy-1,4-benzoquinone + S-Adenosyl-homocysteine + H+  (cytosol)
   Genes: lgc:A9176_02220 or lrt:LRI_0832

2. S-Adenosyl-L-Methione:Demethylmenaquinone Methyltransferase, EC 2.1.1.163
   2dmmq7 + S-Adenosyl-L-methionine ⇌ mql7 + S-Adenosyl-homocysteine + H+  (cytosol)
   Genes: lgc:A9176_02220 or lrt:LRI_0832

3. S-adenosyl-L-methione:demethylmenaquinol methyltransferase, EC 2.1.1.163
   Demethylmenaquinol + S-Adenosyl-L-methionine ⇌ Menaquinol + S-Adenosyl-homocysteine + H+  (cytosol)
   Genes: lgc:A9176_02220 or lrt:LRI_0832

4. R05614, EC 2.1.1.64
   2-Octaprenyl-3-methyl-5-hydroxy-6-methoxy-1,4-benzoquinone + S-Adenosyl-L-methionine ⇌ Ubiquinone-8 + S-Adenosyl-homocysteine + 3 H+  (cytosol)
   Genes: aep:AMC99_00009

5. S-Adenosyl-L-Methionine:3-(All-Trans-Octaprenyl)Benzene-1,2-Diol 2-O-Methyltransferase, EC 2.1.1.222
   2-Octaprenyl-6-hydroxyphenol + S-Adenosyl-L-methionine ⇌ 2-Octaprenyl-6-methoxyphenol + S-Adenosyl-homocysteine + H+  (cytosol)
   Genes: aep:AMC99_00009

6. S-Adenosyl-L-Methionine:3-Polyprenylcatechol 1-O-Methyltransferase;, EC 2.1.1.-, 2.1.1.222
   3-Polyprenylcatechol + S-Adenosyl-L-methionine ⇌ 2-Polyprenyl-6-methoxyphenol + S-Adenosyl-homocysteine + H+  (cytosol)
   Genes: aep:AMC99_00009

7. R08781, EC 2.1.1.114, 2.1.1.64
   2-Polyprenyl-3-methyl-5-hydroxy-6-methoxy-1,4-benzoquinone + S-Adenosyl-L-methionine ⇌ S-Adenosyl-homocysteine + Q  (cytosol)
   Genes: aep:AMC99_00009

8. Nadh:Menaquinone Oxidoreductase, EC 1.6.5.2
   NADH + H+ + mql7 ⇌ NAD + Menaquinol  (cytosol)
   Genes: paih:ASL14_12330 or lrr:N134_00945 or lgl:AO203_08005 or cmb:CSW64_19710 or lft:FG051_05930 or lac:LBA1001 or pek:FFJ24_024330

9. rxn03397_c, EC 2.1.1.201
   2-Octaprenyl-6-methoxy-1,4-benzoquinone + S-Adenosyl-L-methionine → 2-Octaprenyl-3-methyl-6-methoxy-1,4-benzoquinone + S-Adenosyl-homocysteine + H+  (cytosol)
   Genes: lgc:A9176_02220 or lrt:LRI_0832

10. Tyrosine Transaminase, EC 2.6.1.1, 2.6.1.5, 2.6.1.57
   2-Oxoglutarate + L-Tyrosine ⇌ p-hydroxyphenylpyruvate + L-Glutamate  (cytosol)
   Genes: barb:AOA66_0838 or mdv:C5Q96_00430

11. (1R,6R)-6-hydroxy-2-succinylcyclohexa-2,4-diene-1-carboxylate hydrolyase (2-succinylbenzoate-forming), EC 4.2.1.113
   SHCHC → H2O + Succinylbenzoate  (cytosol)
   Genes: lagl:BEN83_04850

12. O-Succinylbenzoate:CoA ligase (AMP-forming), EC 6.2.1.26
   Succinylbenzoate + ATP + CoA → Succinylbenzoyl-CoA + PPi + AMP + H+  (cytosol)
   Genes: lor:AYI71_15580

13. Naphthoate Synthase, EC 4.1.3.36
   H+ + Succinylbenzoyl-CoA ⇌ 1,4-Dihydroxy-2-naphthoyl-CoA + H2O  (cytosol)
   Genes: lru:HMPREF0538_22148

14. 1,4-dihydroxy-2-naphthoyl-CoA hydrolase, EC 3.1.2.28
   H2O + 1,4-Dihydroxy-2-naphthoyl-CoA → CoA + H+ + 1-4-Dihydroxy-2-naphthoate  (cytosol)
   Genes: lor:AYI71_15590

15. rxn04673, EC 2.5.1.-
   1-4-Dihydroxy-2-naphthoate + Phytyl diphosphate → Demethylphylloquinone + CO2 + PPi + 2 H+  (cytosol)
   Genes: lrr:N134_06025

16. rxn04674, EC 2.1.1.163
   Demethylphylloquinone + S-Adenosyl-L-methionine → Vitamin K1 + S-Adenosyl-homocysteine + H+  (cytosol)
   Genes: lgc:A9176_02220 or lrt:LRI_0832

17. 3-(4-hydroxyphenyl)lactate hydro-lyase (4-coumarate-forming), EC 4.2.1.-
   (R)-3-(4-Hydroxyphenyl)lactate ⇌ 4-Coumarate + H2O  (cytosol)

Subsystem: Ubiquinone and other terpenoid-quinone biosynthesis